Viral life cycle - HIV-1 - Streptomyces noursei NK660
KEGG pathway salu03250
Organism: Streptomyces noursei NK660 (Prokaryotes > Bacteria > Actinomycetota > Streptomyces)
Genes are placed on KEGG's reference pathway by orthology. The organism may not use every step.
Class: Genetic Information Processing > Information processing in viruses

[Genes]
- DC74_4195: peptidyl-prolyl cis-trans isomerase [K03767; EC 5.2.1.8]
